Generic genome-scale metabolic model of Homo sapiens (QuantitativeBiology/ai-hackathon-humangem): Transport reactions (part 13 of 22)
Organism: Homo sapiens
4018 reactions and 538 genes.

- TAG-VLDL pool [extracellular] <=> TAG-VLDL pool [cytosol]. Triacylglycerol Transport (EC 3.1.6.2), no gene assigned.
- TAG-VLDL pool [cytosol] <=> TAG-VLDL pool [endoplasmic reticulum]. TAG-VLDL pool transport (Cytosol to Endoplasmic reticulum), no gene assigned.
- VLDL remnant [extracellular] => VLDL remnant [lysosome]. transport of VLDL remnant (extracellular to lysosome), encoded by LDLR.
- chylomicron remnant [extracellular] => chylomicron remnant [lysosome]. transport of chylomicron remnant (extracellular to lysosome), encoded by LDLR.
- TAG-LD pool [lysosome] => TAG-LD pool [endoplasmic reticulum]. transport of TAG-LD pool (lysosome to endoplasmic reticulum), no gene assigned. PMID 10856719.
- PI pool [lysosome] => PI pool [endoplasmic reticulum]. transport of PI pool (lysosome to endoplasmic reticulum), no gene assigned.
- PC-LD pool [lysosome] => PC-LD pool [endoplasmic reticulum]. transport of PC-LD pool (lysosome to endoplasmic reticulum), no gene assigned.
- PE-LD pool [lysosome] => PE-LD pool [endoplasmic reticulum]. transport of PE-LD pool (lysosome to endoplasmic reticulum), no gene assigned.
- 2 PE-LD pool [cytosol] <=> 2 PE-LD pool [endoplasmic reticulum]. Transport of Lysophosphatidylethanolamine, encoded by FABP1. PMID 9555061, 18511927, 9054409, 9082452, 19019918. https://doi.org/doi:10.7282/T3VX0GPX
- PS-LD pool [lysosome] => PS-LD pool [endoplasmic reticulum]. transport of PS-LD pool (lysosome to endoplasmic reticulum), no gene assigned.
- PS-LD pool [cytosol] <=> PS-LD pool [endoplasmic reticulum]. transport of PS-LD pool (cytosol to endoplasmic reticulum), no gene assigned.
- 2-lysolecithin pool [lysosome] => 2-lysolecithin pool [endoplasmic reticulum]. transport of 2-lysolecithin pool (lysosome to endoplasmic reticulum), no gene assigned.
- methanol [cytosol] <=> methanol [extracellular]. transport of methanol (cytosol to extracellular), no gene assigned.
- ATP [cytosol] <=> ATP [extracellular]. transport of ATP (cytosol to extracellular), no gene assigned. PMID 10913128, 11147574, 11557556, 12269403, 14613890, 15210701, 15958381, 17124168, 179827, 18697206, 3031070, 3244197, 9305892.
- dTMP [cytosol] <=> dTMP [mitochondria]. transport of dTMP (cytosol to mitochondria), no gene assigned. PMID 17124168.
- H+ [cytosol] + Pi [cytosol] <=> H+ [endoplasmic reticulum] + Pi [endoplasmic reticulum]. transport of H+ and Pi (cytosol to endoplasmic reticulum), encoded by SLC17A7 or SLC17A3. PMID 8691743.
- H+ [cytosol] + Pi [cytosol] <=> H+ [peroxisome] + Pi [peroxisome]. transport of H+ and Pi (cytosol to peroxisome), no gene assigned. PMID 8691743.
- PPi [cytosol] <=> PPi [peroxisome]. transport of PPi (cytosol to peroxisome), encoded by PXMP2. PMID 3031070, 6253473, 19352492. PXMP2 forms a non-selective pore in the peroxisomal membrane; Pxmp2-/- mice keep part of this permeability (PMID:19352492)
- PPi [cytosol] <=> PPi [endoplasmic reticulum]. transport of PPi (cytosol to endoplasmic reticulum), no gene assigned. PMID 3031070, 6253473.
- CDP-choline [cytosol] <=> CDP-choline [endoplasmic reticulum]. transport of CDP-choline (cytosol to endoplasmic reticulum), no gene assigned.
- propanoyl-CoA [cytosol] <=> propanoyl-CoA [mitochondria]. transport of propanoyl-CoA (cytosol to mitochondria), no gene assigned.
- PPi [cytosol] <=> PPi [nucleus]. transport of PPi (cytosol to nucleus), no gene assigned.
- CTP [cytosol] <=> CTP [nucleus]. transport of CTP (cytosol to nucleus), no gene assigned.
- ATP [cytosol] + H2O [cytosol] + 2 K+ [extracellular] + 3 Na+ [cytosol] => ADP [cytosol] + H+ [cytosol] + 2 K+ [cytosol] + 3 Na+ [extracellular] + Pi [cytosol]. transport of K+ and Na+ (cytosol to extracellular), encoded by (ATP1B4 and FXYD2 and ATP1A1) or (ATP1A2 and ATP1B2 and FXYD2) or (ATP1A2 and ATP1B3 and FXYD2) or (ATP1B4 and ATP1A3 and FXYD2) or (ATP1A3 and FXYD2 and ATP1B1) or (ATP1A3 and ATP1B2 and FXYD2) or (ATP1B3 and ATP1A3 and FXYD2) or (ATP1B4 and ATP1A4 and FXYD2) or (ATP1A4 and FXYD2 and ATP1B1) or (ATP1B2 and ATP1A4 and FXYD2) or (ATP1B3 and ATP1A4 and FXYD2) or (FXYD2 and ATP1B1 and ATP1A1) or (ATP1B2 and FXYD2 and ATP1A1) or (ATP1B3 and FXYD2 and ATP1A1) or (ATP1A2 and ATP1B4 and FXYD2) or (ATP1A2 and FXYD2 and ATP1B1). PMID 2835623, 6258180.
- H+ [cytosol] + Na+ [extracellular] => H+ [extracellular] + Na+ [cytosol]. transport of H+ and Na+ (cytosol to extracellular), encoded by SLC9A3 or SLC9A1 or SLC9A2 or SLC9A5 or SLC9A4 or SLC9A9.
- K+ [cytosol] => K+ [extracellular]. transport of K+ (cytosol to extracellular), encoded by (ABCC8 and KCNJ8) or (ABCC9 and KCNJ8) or (ABCC8 and KCNJ11) or (ABCC9 and KCNJ11).
- 2 Na+ [extracellular] + taurolithocholate [extracellular] => 2 Na+ [cytosol] + taurolithocholate [cytosol]. transport of taurolithocholate (cytosol to extracellular), encoded by SLC10A1 or SLC10A2. PMID 11076396, 11819755, 17404808, 6384004.
- taurolithocholate [cytosol] <=> taurolithocholate [peroxisome]. Transprot of Taurolithocholate, Peroxisomal, no gene assigned.
- glycolithocholate [extracellular] + 2 Na+ [extracellular] => glycolithocholate [cytosol] + 2 Na+ [cytosol]. transport of glycolithocholate (cytosol to extracellular), encoded by SLC10A1 or SLC10A2. PMID 11076396, 11819755, 17404808, 6384004.
- 2 Na+ [extracellular] + tauroursodeoxycholate [extracellular] => 2 Na+ [cytosol] + tauroursodeoxycholate [cytosol]. transport of tauroursodeoxycholate (cytosol to extracellular), encoded by SLC10A1 or SLC10A2. PMID 11076396, 11819755, 17404808, 6384004.
- glycoursodeoxycholate [extracellular] + 2 Na+ [extracellular] => glycoursodeoxycholate [cytosol] + 2 Na+ [cytosol]. transport of glycoursodeoxycholate (cytosol to extracellular), encoded by SLC10A1 or SLC10A2. PMID 11076396, 11819755, 17404808, 6384004.
- bilirubin [extracellular] => bilirubin [cytosol]. transport of bilirubin (cytosol to extracellular), no gene assigned. PMID 12883891, 12856180, 11023036, 1554704, 18021224, 4553030, 793184, 8725559, 8781017, 12739169.
- ATP [cytosol] + GSH [cytosol] + H2O [cytosol] => ADP [cytosol] + GSH [extracellular] + H+ [cytosol] + Pi [cytosol]. transport of GSH (cytosol to extracellular), encoded by ABCC5.
- ATP [cytosol] + glutathionyl-leukotriene C4 [cytosol] + H2O [cytosol] => ADP [cytosol] + glutathionyl-leukotriene C4 [extracellular] + H+ [cytosol] + Pi [cytosol]. transport of glutathionyl-leukotriene C4 (cytosol to extracellular), encoded by ABCC5.
- ATP [cytosol] + H2O [cytosol] + S-glutathionyl-2-4-dinitrobenzene [cytosol] => ADP [cytosol] + H+ [cytosol] + Pi [cytosol] + S-glutathionyl-2-4-dinitrobenzene [extracellular]. transport of S-glutathionyl-2-4-dinitrobenzene (cytosol to extracellular), encoded by ABCC5.
- ATP [cytosol] + H2O [cytosol] + S-glutathionyl-ethacrynic acid [cytosol] => ADP [cytosol] + H+ [cytosol] + Pi [cytosol] + S-glutathionyl-ethacrynic acid [extracellular]. transport of S-glutathionyl-ethacrynic acid (cytosol to extracellular), encoded by ABCC5.
- Na+ [cytosol] <=> Na+ [peroxisome]. transport of Na+ (cytosol to peroxisome), no gene assigned.
- citrate [extracellular] + H+ [extracellular] => citrate [cytosol] + H+ [cytosol]. transport of citrate (cytosol to extracellular), no gene assigned.
- citrate [extracellular] + Na+ [extracellular] => citrate [cytosol] + Na+ [cytosol]. transport of citrate (cytosol to extracellular), encoded by SLC13A2 or SLC13A5.
- citrate [extracellular] + 2 Na+ [extracellular] => citrate [cytosol] + 2 Na+ [cytosol]. transport of citrate (cytosol to extracellular), encoded by SLC13A2.
- citrate [extracellular] + 3 Na+ [extracellular] => citrate [cytosol] + 3 Na+ [cytosol]. transport of citrate (cytosol to extracellular), encoded by SLC13A3. PMID 12739168, 12915942.
- citrate [extracellular] + 4 Na+ [extracellular] => citrate [cytosol] + 4 Na+ [cytosol]. transport of citrate (cytosol to extracellular), encoded by SLC13A5. PMID 12915942.
- Na+ [extracellular] + Pi [extracellular] => Na+ [cytosol] + Pi [cytosol]. transport of Na+ and Pi (cytosol to extracellular), encoded by SLC17A1. PMID 12811560.
- prostaglandin F2alpha [extracellular] => prostaglandin F2alpha [cytosol]. transport of prostaglandin F2alpha (cytosol to extracellular), encoded by SLC22A2 or SLCO2A1 or SLC22A1. PMID 12883891, 12856180, 11023036, 1554704, 18021224, 4553030, 793184, 8725559, 8781017, 12739169.
- prostaglandin D2 [extracellular] => prostaglandin D2 [cytosol]. transport of prostaglandin D2 (cytosol to extracellular), encoded by SLCO2A1. PMID 12883891, 12856180, 11023036, 1554704, 18021224, 4553030, 793184, 8725559, 8781017, 12739169.
- ADP [cytosol] + ATP [mitochondria] <=> ADP [mitochondria] + ATP [cytosol]. ATP:ADP phosphatransferase, encoded by SLC25A5 or SLC25A4 or SLC25A6. PMID 1459, 18406340, 8132483, 14598172.
- glucose-6-phosphate [cytosol] + Pi [endoplasmic reticulum] => glucose-6-phosphate [endoplasmic reticulum] + Pi [cytosol]. transport of glucose-6-phosphate (cytosol to endoplasmic reticulum), encoded by SLC37A4. PMID 12811562.
- Na+ [cytosol] + Pi [cytosol] <=> Na+ [endoplasmic reticulum] + Pi [endoplasmic reticulum]. transport of Na+ and Pi (cytosol to endoplasmic reticulum), no gene assigned. PMID 17466261.
- Pi [endoplasmic reticulum] + PPi [cytosol] <=> Pi [cytosol] + PPi [endoplasmic reticulum]. transport of Pi and PPi (cytosol to endoplasmic reticulum), no gene assigned. PMID 8691743.
- alpha-tocotrienol [cytosol] <=> alpha-tocotrienol [extracellular]. transport of alpha-tocotrienol (cytosol to extracellular), no gene assigned.
- alpha-tocotrienol [cytosol] <=> alpha-tocotrienol [endoplasmic reticulum]. transport of alpha-tocotrienol (cytosol to endoplasmic reticulum), no gene assigned.
- 13-carboxy-alpha-tocotrienol [endoplasmic reticulum] => 13-carboxy-alpha-tocotrienol [cytosol]. transport of 13-carboxy-alpha-tocotrienol (cytosol to endoplasmic reticulum), no gene assigned.
- 13-carboxy-alpha-tocotrienol [cytosol] => 13-carboxy-alpha-tocotrienol [mitochondria]. transport of 13-carboxy-alpha-tocotrienol (cytosol to mitochondria), no gene assigned.
- 3-carboxy-alpha-chromanol [cytosol] <=> 3-carboxy-alpha-chromanol [mitochondria]. transport of 3-carboxy-alpha-chromanol (cytosol to mitochondria), no gene assigned.
- gamma-tocotrienol [extracellular] => gamma-tocotrienol [cytosol]. transport of gamma-tocotrienol (cytosol to extracellular), no gene assigned.
- gamma-tocotrienol [cytosol] <=> gamma-tocotrienol [endoplasmic reticulum]. transport of gamma-tocotrienol (cytosol to endoplasmic reticulum), no gene assigned.
- 13-carboxy-gamma-tocotrienol [endoplasmic reticulum] => 13-carboxy-gamma-tocotrienol [cytosol]. transport of 13-carboxy-gamma-tocotrienol (cytosol to endoplasmic reticulum), no gene assigned.
- 13-carboxy-gamma-tocotrienol [cytosol] => 13-carboxy-gamma-tocotrienol [mitochondria]. transport of 13-carboxy-gamma-tocotrienol (cytosol to mitochondria), no gene assigned.
- gamma-carboxyethyl-hydroxychroman [mitochondria] => gamma-carboxyethyl-hydroxychroman [cytosol]. transport of gamma-carboxyethyl-hydroxychroman (cytosol to mitochondria), no gene assigned.
- 5-carboxy-gamma-chromanol [mitochondria] + H+ [mitochondria] => 5-carboxy-gamma-chromanol [cytosol] + H+ [cytosol]. transport of 5-carboxy-gamma-chromanol (cytosol to mitochondria), no gene assigned.
- gamma-tocopherol [cytosol] <=> gamma-tocopherol [extracellular]. transport of gamma-tocopherol (cytosol to extracellular), no gene assigned.
- gamma-tocopherol [cytosol] <=> gamma-tocopherol [endoplasmic reticulum]. transport of gamma-tocopherol (cytosol to endoplasmic reticulum), no gene assigned.
- 13-carboxy-gamma-tocopherol [cytosol] <=> 13-carboxy-gamma-tocopherol [endoplasmic reticulum]. transport of 13-carboxy-gamma-tocopherol (cytosol to endoplasmic reticulum), no gene assigned.
- 13-carboxy-gamma-tocopherol [cytosol] => 13-carboxy-gamma-tocopherol [mitochondria]. transport of 13-carboxy-gamma-tocopherol (cytosol to mitochondria), no gene assigned.
- alpha-tocopherol [cytosol] <=> alpha-tocopherol [extracellular]. transport of alpha-tocopherol (cytosol to extracellular), encoded by NPC1L1 or SCARB1.
- alpha-tocopherol [cytosol] <=> alpha-tocopherol [endoplasmic reticulum]. transport of alpha-tocopherol (cytosol to endoplasmic reticulum), no gene assigned.
- 13-carboxy-alpha-tocopherol [endoplasmic reticulum] => 13-carboxy-alpha-tocopherol [cytosol]. transport of 13-carboxy-alpha-tocopherol (cytosol to endoplasmic reticulum), no gene assigned.
- 13-carboxy-alpha-tocopherol [cytosol] => 13-carboxy-alpha-tocopherol [mitochondria]. transport of 13-carboxy-alpha-tocopherol (cytosol to mitochondria), no gene assigned.
- FAD [cytosol] <=> FAD [extracellular]. transport of FAD (cytosol to extracellular), encoded by MTREX or PHPT1 or MTMR2 or PLPP3. PMID 14977409, 17466261.
- FAD [mitochondria] + FADH2 [cytosol] <=> FAD [cytosol] + FADH2 [mitochondria]. transport of FAD and FADH2 (cytosol to mitochondria), no gene assigned.
- hydrogen-cyanide [cytosol] <=> hydrogen-cyanide [extracellular]. transport of hydrogen-cyanide (cytosol to extracellular), no gene assigned.
- hydrogen-cyanide [cytosol] <=> hydrogen-cyanide [mitochondria]. transport of hydrogen-cyanide (cytosol to mitochondria), no gene assigned.
- PI pool [cytosol] <=> PI pool [Golgi apparatus]. transport of PI pool (cytosol to Golgi apparatus), no gene assigned.
- ATP [cytosol] <=> ATP [Golgi apparatus]. transport of ATP (cytosol to Golgi apparatus), encoded by ARCN1 or COPE or COPG2 or COPG1.
- (15Z)-tetracosenoyl-CoA [cytosol] + ATP [cytosol] + H2O [cytosol] => (15Z)-tetracosenoyl-CoA [peroxisome] + ADP [cytosol] + H+ [cytosol] + Pi [cytosol]. Transport of Nervonylcoa into Peroxisomes, encoded by ABCD1 and ABCD2. PMID 18854420.
- thioredoxin [cytosol] <=> thioredoxin [nucleus]. transport of thioredoxin (cytosol to nucleus), no gene assigned.
- H+ [inner mitochondria] + thioredoxin [cytosol] => H+ [mitochondria] + thioredoxin [mitochondria]. transport of thioredoxin (cytosol to mitochondria), no gene assigned.
- oxidized thioredoxin [cytosol] <=> oxidized thioredoxin [nucleus]. transport of oxidized thioredoxin (cytosol to nucleus), no gene assigned.
- H+ [inner mitochondria] + oxidized thioredoxin [cytosol] => H+ [mitochondria] + oxidized thioredoxin [mitochondria]. transport of oxidized thioredoxin (cytosol to mitochondria), no gene assigned.
- retinol [extracellular] => retinol [cytosol]. transport of retinol (cytosol to extracellular), encoded by (RBP1 and STRA6 and RBP4) or (RBP2 and STRA6 and RBP4).
- retinol [cytosol] <=> retinol [endoplasmic reticulum]. transport of retinol (cytosol to endoplasmic reticulum), no gene assigned.
- ATP [cytosol] + 2 H2O [cytosol] + 3(S)-phytanoyl-CoA [cytosol] => ADP [cytosol] + CoA [cytosol] + 2 H+ [cytosol] + Pi [cytosol] + (3S)-phytanic acid [peroxisome]. Transport of Phytanoylcoa from Cytosol to Peroxisomes, encoded by ABCD3. PMID 24333844, 33500543.
- (6Z,9Z,12Z,15Z)-octadecatetraenoyl-CoA [cytosol] + ATP [cytosol] + H2O [cytosol] => (6Z,9Z,12Z,15Z)-octadecatetraenoyl-CoA [peroxisome] + ADP [cytosol] + H+ [cytosol] + Pi [cytosol]. Transport of Stearidonylcoa into Peroxisomes, encoded by ABCD1. PMID 17039367.
- H+ [extracellular] + D-alanyl-D-alanine [extracellular] => H+ [cytosol] + D-alanyl-D-alanine [cytosol]. Transport of Alanylalanine by the Apical Pept1 Amino Acid Transporters, encoded by SLC15A1. PMID 7858848, 14965252, 14977407, 10330047.
- carnosine [extracellular] + H+ [extracellular] => carnosine [cytosol] + H+ [cytosol]. Transport of L-Carnosine by the Apical Pept1 Amino Acid Transporters, encoded by SLC15A1. PMID 7858848, 14965252, 14977407, 10330047.
- carnosine [extracellular] <=> carnosine [cytosol]. Transport of Carnosine, no gene assigned.
- carnosine [lysosome] => carnosine [cytosol]. Transport of L-Carnosine by Hpt3 Or Hpt4 Peptide Transporter, encoded by SLC15A3 or SLC15A4. PMID 16289537, 12905028, 17681807.
- 4-hydroxybenzoate [cytosol] <=> 4-hydroxybenzoate [mitochondria]. transport of 4-hydroxybenzoate (cytosol to mitochondria), no gene assigned.
- Glycyl-Glycine [extracellular] => Glycyl-Glycine [cytosol]. Transport of Glycyl-Glycine by the Apical Pept1 Amino Acid Transporters, encoded by SLC15A1. PMID 7858848, 14965252, 14977407, 10330047.
- H+ [extracellular] + Glycyl-Phenylalanine [extracellular] => H+ [cytosol] + Glycyl-Phenylalanine [cytosol]. Transport of Glycylphenylalanine by the Apical Pept1 Amino Acid Transporters, encoded by SLC15A1. PMID 7858848, 14965252, 14977407, 10330047.
- all-trans-decaprenyl-diphosphate [cytosol] <=> all-trans-decaprenyl-diphosphate [mitochondria]. transport of all-trans-decaprenyl-diphosphate (cytosol to mitochondria), no gene assigned.
- H+ [extracellular] + Glycylsarcosine [extracellular] => H+ [cytosol] + Glycylsarcosine [cytosol]. Transport of Glycylsarcosine by the Apical Pept1 Amino Acid Transporters, encoded by SLC15A1. PMID 7858848, 14965252, 14977407, 10330047.
- spermidine [cytosol] <=> spermidine [peroxisome]. transport of spermidine (cytosol to peroxisome), encoded by PXMP2. PMID 19352492. PXMP2 forms a non-selective pore in the peroxisomal membrane; Pxmp2-/- mice keep part of this permeability (PMID:19352492)
- H+ [lysosome] + histidine [lysosome] => H+ [cytosol] + histidine [cytosol]. Transport of L-Histidine by Hpt3 Or Hpt4 Peptide Transporters, encoded by SLC15A3 or SLC15A4. PMID 16289537, 12905028, 17681807.
- 2 5(S)-HPETE [cytosol] <=> 2 5(S)-HPETE [endoplasmic reticulum]. Transport of 5-HPETE into the Enterocytes, encoded by FABP1. PMID 9555061, 18511927, 9054409, 9082452, 19019918. https://doi.org/doi:10.7282/T3VX0GPX
- benzo[a]pyrene [extracellular] => benzo[a]pyrene [cytosol]. transport of benzo[a]pyrene (cytosol to extracellular), no gene assigned.
- naphthalene [extracellular] => naphthalene [cytosol]. transport of naphthalene (cytosol to extracellular), no gene assigned.
- aflatoxin B1 [extracellular] => aflatoxin B1 [cytosol]. transport of aflatoxin B1 (cytosol to extracellular), no gene assigned.
- trichloroethene [extracellular] => trichloroethene [cytosol]. transport of trichloroethene (cytosol to extracellular), no gene assigned.
- bromobenzene [extracellular] => bromobenzene [cytosol]. transport of bromobenzene (cytosol to extracellular), no gene assigned.
- 7,12-dimethylbenz[a]anthracene [extracellular] => 7,12-dimethylbenz[a]anthracene [cytosol]. transport of 7,12-dimethylbenz[a]anthracene (cytosol to extracellular), no gene assigned.
- 4-(n-nitrosomethylamino)-1-(3-pyridyl)-1-butanone [extracellular] => 4-(n-nitrosomethylamino)-1-(3-pyridyl)-1-butanone [cytosol]. transport of 4-(n-nitrosomethylamino)-1-(3-pyridyl)... (cytosol to extracellular), no gene assigned.
- 1-nitronaphthalene [extracellular] => 1-nitronaphthalene [cytosol]. transport of 1-nitronaphthalene (cytosol to extracellular), no gene assigned.
- 1,1-dichloroethylene [extracellular] => 1,1-dichloroethylene [cytosol]. transport of 1,1-dichloroethylene (cytosol to extracellular), no gene assigned.
- 1,2-dibromoethane [extracellular] => 1,2-dibromoethane [cytosol]. transport of 1,2-dibromoethane (cytosol to extracellular), no gene assigned.
- H+ [extracellular] + Leucyl-Glycine [extracellular] => H+ [cytosol] + Leucyl-Glycine [cytosol]. Transport of Leucylglycine by the Apical Pept1 Amino Acid Transporters, encoded by SLC15A1. PMID 7858848, 14965252, 14977407, 10330047.
- G00032 [Golgi apparatus] => G00032 [extracellular]. transport of G00032 (extracellular to Golgi apparatus), no gene assigned.
- [protein]-L-serine [cytosol] <=> [protein]-L-serine [lysosome]. transport of [protein]-L-serine (cytosol to lysosome), no gene assigned.
- [protein]-L-serine [lysosome] <=> [protein]-L-serine [endoplasmic reticulum]. transport of [protein]-L-serine (lysosome to endoplasmic reticulum), no gene assigned.
- [protein]-L-serine [Golgi apparatus] <=> [protein]-L-serine [lysosome]. transport of [protein]-L-serine (Golgi apparatus to lysosome), no gene assigned.
- Xyl-L-Ser-[protein] [endoplasmic reticulum] => Xyl-L-Ser-[protein] [Golgi apparatus]. transport of Xyl-L-Ser-[protein] (Golgi apparatus to endoplasmic reticulum), no gene assigned.
- heparan sulfate proteoglycan [Golgi apparatus] => heparan sulfate proteoglycan [extracellular]. transport of heparan sulfate proteoglycan (extracellular to Golgi apparatus), no gene assigned.
- heparan sulfate proteoglycan [extracellular] => heparan sulfate proteoglycan [lysosome]. transport of heparan sulfate proteoglycan (extracellular to lysosome), no gene assigned.
- D-xylose [lysosome] => D-xylose [cytosol]. transport of D-xylose (cytosol to lysosome), no gene assigned.
- D-xylose [cytosol] <=> D-xylose [extracellular]. transport of D-xylose (cytosol to extracellular), encoded by SLC2A3.
- xylitol [cytosol] <=> xylitol [extracellular]. transport of xylitol (cytosol to extracellular), no gene assigned.
- dolichyl-phosphate [endoplasmic reticulum] => dolichyl-phosphate [cytosol]. transport of dolichyl-phosphate (cytosol to endoplasmic reticulum), no gene assigned.
- dolichyl-phosphate-D-mannose [cytosol] => dolichyl-phosphate-D-mannose [endoplasmic reticulum]. transport of dolichyl-phosphate-D-mannose (cytosol to endoplasmic reticulum), no gene assigned.
- G00006 [cytosol] => G00006 [endoplasmic reticulum]. transport of G00006 (cytosol to endoplasmic reticulum), no gene assigned.
- [protein]-L-asparagine [cytosol] <=> [protein]-L-asparagine [lysosome]. transport of [protein]-L-asparagine (cytosol to lysosome), no gene assigned.
- [protein]-L-asparagine [lysosome] <=> [protein]-L-asparagine [endoplasmic reticulum]. transport of [protein]-L-asparagine (lysosome to endoplasmic reticulum), no gene assigned.
- glucosyl-(alpha-D-mannosyl)6-beta-D-mannosyl-diacetylchitobiosyl-L-asparagine (protein) [endoplasmic reticulum] => glucosyl-(alpha-D-mannosyl)6-beta-D-mannosyl-diacetylchitobiosyl-L-asparagine (protein) [Golgi apparatus]. transport of glucosyl-(alpha-D-mannosyl)6... (Golgi apparatus to endoplasmic reticulum), no gene assigned.
- (alpha-D-Glucosyl)3-(alpha-D-mannosyl)8-beta-D-mannosyl-diacetylchitobiosyl-L-asparagine (protein) [endoplasmic reticulum] => (alpha-D-Glucosyl)3-(alpha-D-mannosyl)8-beta-D-mannosyl-diacetylchitobiosyl-L-asparagine (protein) [Golgi apparatus]. transport of (alpha-D-Glucosyl)3-(alpha-D... (Golgi apparatus to endoplasmic reticulum), no gene assigned.
- (alpha-D-Glucosyl)2-(alpha-D-mannosyl)8-beta-D-mannosyl-diacetylchitobiosyl-L-asparagine (protein) [endoplasmic reticulum] => (alpha-D-Glucosyl)2-(alpha-D-mannosyl)8-beta-D-mannosyl-diacetylchitobiosyl-L-asparagine (protein) [Golgi apparatus]. transport of (alpha-D-Glucosyl)2-(alpha-D... (Golgi apparatus to endoplasmic reticulum), no gene assigned.
- (alpha-D-Glucosyl)-(alpha-D-mannosyl)8-beta-D-mannosyl-diacetylchitobiosyl-L-asparagine (protein) [endoplasmic reticulum] => (alpha-D-Glucosyl)-(alpha-D-mannosyl)8-beta-D-mannosyl-diacetylchitobiosyl-L-asparagine (protein) [Golgi apparatus]. transport of (alpha-D-Glucosyl)-(alpha-D... (Golgi apparatus to endoplasmic reticulum), no gene assigned.
- glucosyl-(alpha-D-mannosyl)7-beta-D-mannosyl-diacetylchitobiosyl-L-asparagine, isoform B (protein) [endoplasmic reticulum] => glucosyl-(alpha-D-mannosyl)7-beta-D-mannosyl-diacetylchitobiosyl-L-asparagine, isoform B (protein) [Golgi apparatus]. transport of glucosyl-(alpha-D-mannosyl)7... (Golgi apparatus to endoplasmic reticulum), no gene assigned.
- glucosyl-(alpha-D-mannosyl)7-beta-D-mannosyl-diacetylchitobiosyl-L-asparagine, isoform C (protein) [endoplasmic reticulum] => glucosyl-(alpha-D-mannosyl)7-beta-D-mannosyl-diacetylchitobiosyl-L-asparagine, isoform C (protein) [Golgi apparatus]. transport of glucosyl-(alpha-D-mannosyl)7... (Golgi apparatus to endoplasmic reticulum), no gene assigned.
- (alpha-D-mannosyl)7-beta-D-mannosyl-diacetylchitobiosyl-L-asparagine, isoform B (protein) [endoplasmic reticulum] => (alpha-D-mannosyl)7-beta-D-mannosyl-diacetylchitobiosyl-L-asparagine, isoform B (protein) [Golgi apparatus]. transport of (alpha-D-mannosyl)7-beta-D... (Golgi apparatus to endoplasmic reticulum), no gene assigned.
- (alpha-D-mannosyl)8-beta-D-mannosyl-diacetylchitobiosyl-L-asparagine (protein) [endoplasmic reticulum] => (alpha-D-mannosyl)8-beta-D-mannosyl-diacetylchitobiosyl-L-asparagine (protein) [Golgi apparatus]. transport of (alpha-D-mannosyl)8-beta-D... (Golgi apparatus to endoplasmic reticulum), no gene assigned.
- G00022 [Golgi apparatus] => G00022 [extracellular]. transport of G00022 (extracellular to Golgi apparatus), no gene assigned.
- keratan sulfate I [Golgi apparatus] => keratan sulfate I [extracellular]. transport of keratan sulfate I (extracellular to Golgi apparatus), no gene assigned.
- keratan sulfate I [extracellular] => keratan sulfate I [lysosome]. transport of keratan sulfate I (extracellular to lysosome), no gene assigned.
- mannose [lysosome] => mannose [cytosol]. transport of mannose (cytosol to lysosome), no gene assigned.
- mannose [cytosol] <=> mannose [extracellular]. transport of mannose (cytosol to extracellular), encoded by SLC2A3 or SLC2A1 or SLC2A2. PMID 12750891.
- mannose [extracellular] + Na+ [extracellular] => mannose [cytosol] + Na+ [cytosol]. transport of mannose (cytosol to extracellular), encoded by SLC5A9.
- [protein]-L-serine [cytosol] <=> [protein]-L-serine [Golgi apparatus]. transport of [protein]-L-serine (cytosol to Golgi apparatus), no gene assigned.
- UDP-N-acetylglucosamine [cytosol] => UDP-N-acetylglucosamine [Golgi apparatus]. transport of UDP-N-acetylglucosamine (cytosol to Golgi apparatus), no gene assigned.
- sialyl-Tn antigen [Golgi apparatus] => sialyl-Tn antigen [cytosol]. transport of sialyl-Tn antigen (cytosol to Golgi apparatus), no gene assigned.
- sialyl-Tn antigen [cytosol] <=> sialyl-Tn antigen [extracellular]. transport of sialyl-Tn antigen (cytosol to extracellular), no gene assigned.
- keratan sulfate II (core 2-linked) [Golgi apparatus] => keratan sulfate II (core 2-linked) [extracellular]. transport of keratan sulfate II (extracellular to Golgi apparatus), no gene assigned.
- keratan sulfate II (core 2-linked) [extracellular] => keratan sulfate II (core 2-linked) [lysosome]. transport of keratan sulfate II (core 2-linked) (extracellular to lysosome), no gene assigned.
- UDP-N-acetyl-D-galactosamine [cytosol] <=> UDP-N-acetyl-D-galactosamine [lysosome]. transport of UDP-N-acetyl-D-galactosamine (cytosol to lysosome), no gene assigned.
- keratan sulfate II (core 4-linked) [Golgi apparatus] => keratan sulfate II (core 4-linked) [extracellular]. transport of keratan sulfate II (extracellular to Golgi apparatus), no gene assigned.
- keratan sulfate II (core 4-linked) [extracellular] => keratan sulfate II (core 4-linked) [lysosome]. transport of keratan sulfate II (core 4-linked) (extracellular to lysosome), no gene assigned.
- chondroitin sulfate A (GalNAc4S-GlcA) proteoglycan [Golgi apparatus] => chondroitin sulfate A (GalNAc4S-GlcA) proteoglycan [extracellular]. transport of chondroitin sulfate A... (extracellular to Golgi apparatus), no gene assigned.
- chondroitin sulfate A (GalNAc4S-GlcA) proteoglycan [extracellular] => chondroitin sulfate A (GalNAc4S-GlcA) proteoglycan [lysosome]. transport of chondroitin sulfate A... (extracellular to lysosome), no gene assigned.
- chondroitin sulfate B - dermatan sulfate (IdoA2S-GalNAc4S) proteoglycan [Golgi apparatus] => chondroitin sulfate B - dermatan sulfate (IdoA2S-GalNAc4S) proteoglycan [extracellular]. transport of chondroitin sulfate B -... (extracellular to Golgi apparatus), no gene assigned.
- chondroitin sulfate B - dermatan sulfate (IdoA2S-GalNAc4S) proteoglycan [extracellular] => chondroitin sulfate B - dermatan sulfate (IdoA2S-GalNAc4S) proteoglycan [lysosome]. transport of chondroitin sulfate B -... (extracellular to lysosome), no gene assigned.
- chondroitin sulfate C (GalNAc6S-GlcA) proteoglycan [Golgi apparatus] => chondroitin sulfate C (GalNAc6S-GlcA) proteoglycan [extracellular]. transport of chondroitin sulfate C... (extracellular to Golgi apparatus), no gene assigned.
- chondroitin sulfate C (GalNAc6S-GlcA) proteoglycan [extracellular] => chondroitin sulfate C (GalNAc6S-GlcA) proteoglycan [lysosome]. transport of chondroitin sulfate C... (extracellular to lysosome), no gene assigned.
- chondroitin sulfate D (GlcNAc6S-GlcA2S) proteoglycan [Golgi apparatus] => chondroitin sulfate D (GlcNAc6S-GlcA2S) proteoglycan [extracellular]. transport of chondroitin sulfate D... (extracellular to Golgi apparatus), no gene assigned.
- chondroitin sulfate D (GlcNAc6S-GlcA2S) proteoglycan [extracellular] => chondroitin sulfate D (GlcNAc6S-GlcA2S) proteoglycan [lysosome]. transport of chondroitin sulfate D... (extracellular to lysosome), no gene assigned.
- chondroitin sulfate E (GalNAc4,6diS-GlcA) proteoglycan [Golgi apparatus] => chondroitin sulfate E (GalNAc4,6diS-GlcA) proteoglycan [extracellular]. transport of chondroitin sulfate E... (extracellular to Golgi apparatus), no gene assigned.
- chondroitin sulfate E (GalNAc4,6diS-GlcA) proteoglycan [extracellular] => chondroitin sulfate E (GalNAc4,6diS-GlcA) proteoglycan [lysosome]. transport of chondroitin sulfate E... (extracellular to lysosome), no gene assigned.
- PA6 [Golgi apparatus] => PA6 [extracellular]. transport of PA6 (extracellular to Golgi apparatus), no gene assigned.
- PA6 [extracellular] => PA6 [lysosome]. transport of PA6 (extracellular to lysosome), no gene assigned.
- n2m2nmasn [Golgi apparatus] <=> n2m2nmasn [extracellular]. transport of n2m2nmasn (extracellular to Golgi apparatus), no gene assigned.
- n2m2nmasn [extracellular] => n2m2nmasn [lysosome]. transport of n2m2nmasn (extracellular to lysosome), no gene assigned.
- acylglycerone-phosphate [cytosol] <=> acylglycerone-phosphate [peroxisome]. transport of acylglycerone-phosphate (cytosol to peroxisome), no gene assigned.
- alkyl-glycerone-3-phosphate [cytosol] <=> alkyl-glycerone-3-phosphate [peroxisome]. transport of alkyl-glycerone-3-phosphate (cytosol to peroxisome), no gene assigned.
- 2-acetyl-1-alkyl-sn-glycero-3-phosphocholine [cytosol] <=> 2-acetyl-1-alkyl-sn-glycero-3-phosphocholine [extracellular]. transport of 2-acetyl-1-alkyl-sn-glycero-3... (cytosol to extracellular), no gene assigned.
- 1-organyl-2-lyso-sn-glycero-3-phosphocholine [cytosol] <=> 1-organyl-2-lyso-sn-glycero-3-phosphocholine [extracellular]. transport of 1-organyl-2-lyso-sn-glycero-3... (cytosol to extracellular), no gene assigned.
- 3 5-hydroxy-L-tryptophan [cytosol] + 2 ATP [cytosol] + 2 H2O [cytosol] => 3 5-hydroxy-L-tryptophan [extracellular] + 2 ADP [cytosol] + 2 H+ [cytosol] + 2 Pi [cytosol]. transport of 5-hydroxy-L-tryptophan (cytosol to extracellular), no gene assigned.
- 3 adrenaline [cytosol] + 2 ATP [cytosol] + 2 H2O [cytosol] => 2 ADP [cytosol] + 3 adrenaline [extracellular] + 2 H+ [cytosol] + 2 Pi [cytosol]. transport of adrenaline (cytosol to extracellular), encoded by SLC18A1 or SLC18A2.
- adrenaline [cytosol] <=> adrenaline [extracellular]. transport of adrenaline (cytosol to extracellular), encoded by SLC22A2 or SLC29A4 or SLC22A1.
- H+ [cytosol] => H+ [mitochondria]. transport of H+ (cytosol to mitochondria), encoded by SLC25A14 or UCP1 or SLC25A27 or UCP3 or UCP2.
- 5-pp-inspP5 [cytosol] <=> 5-pp-inspP5 [nucleus]. transport of 5-pp-inspP5 (cytosol to nucleus), no gene assigned.
- alpha-tocopherol [cytosol] + ATP [cytosol] + H2O [cytosol] => ADP [cytosol] + alpha-tocopherol [extracellular] + H+ [cytosol] + Pi [cytosol]. Efflux of Alpha-Tocopherol into the Lyphatics in Chylomicrons, encoded by ABCA1. PMID 15213020, 17320165.
- apoC-lys [cytosol] <=> apoC-lys [extracellular]. transport of apoC-lys (cytosol to extracellular), no gene assigned.
- biocytin [cytosol] <=> biocytin [nucleus]. transport of biocytin (cytosol to nucleus), no gene assigned.
- 1-methylnicotinamide [cytosol] + ATP [cytosol] + H2O [cytosol] => 1-methylnicotinamide [extracellular] + ADP [cytosol] + H+ [cytosol] + Pi [cytosol]. transport of 1-methylnicotinamide (cytosol to extracellular), no gene assigned.
- 1-methylnicotinamide [cytosol] <=> 1-methylnicotinamide [extracellular]. transport of 1-methylnicotinamide (cytosol to extracellular), encoded by SLC22A2 or SLC22A1.
- cys-gly [extracellular] + 2 H+ [extracellular] => cys-gly [cytosol] + 2 H+ [cytosol]. transport of cys-gly (cytosol to extracellular), encoded by SLC15A1 or SLC15A2.
- PNP [cytosol] <=> PNP [extracellular]. transport of PNP (cytosol to extracellular), no gene assigned.
- ATP [cytosol] + cAMP [cytosol] + H2O [cytosol] => ADP [cytosol] + cAMP [extracellular] + H+ [cytosol] + Pi [cytosol]. transport of cAMP (cytosol to extracellular), encoded by ABCC5 or ABCC11 or ABCC4.
- ATP [cytosol] + cGMP [cytosol] + H2O [cytosol] => ADP [cytosol] + cGMP [extracellular] + H+ [cytosol] + Pi [cytosol]. transport of cGMP (cytosol to extracellular), encoded by ABCC5 or ABCC11 or ABCC4.
- CMP [Golgi apparatus] + CMP-N-acetylneuraminate [cytosol] <=> CMP [cytosol] + CMP-N-acetylneuraminate [Golgi apparatus]. transport of CMP and CMP-N-acetylneuraminate (cytosol to Golgi apparatus), encoded by SLC35A1.
- H+ [cytosol] + K+ [Golgi apparatus] <=> H+ [Golgi apparatus] + K+ [cytosol]. transport of H+ and K+ (cytosol to Golgi apparatus), encoded by SLC9A7.
- H+ [cytosol] + Na+ [Golgi apparatus] <=> H+ [Golgi apparatus] + Na+ [cytosol]. transport of H+ and Na+ (cytosol to Golgi apparatus), encoded by SLC9A7 or SLC9A8.
- glyoxalate [cytosol] <=> glyoxalate [peroxisome]. transport of glyoxalate (cytosol to peroxisome), encoded by PXMP2. PMID 19352492. PXMP2 forms a non-selective pore in the peroxisomal membrane; Pxmp2-/- mice keep part of this permeability (PMID:19352492)
- glyoxalate [cytosol] <=> glyoxalate [mitochondria]. transport of glyoxalate (cytosol to mitochondria), no gene assigned.
- adenine [cytosol] <=> adenine [lysosome]. transport of adenine (cytosol to lysosome), encoded by SLC29A3.
- AMP [cytosol] <=> AMP [lysosome]. transport of AMP (cytosol to lysosome), no gene assigned.
- AMP [cytosol] <=> AMP [nucleus]. transport of AMP (cytosol to nucleus), no gene assigned.
- CMP [cytosol] <=> CMP [lysosome]. transport of CMP (cytosol to lysosome), no gene assigned.
- dTMP [cytosol] <=> dTMP [lysosome]. transport of dTMP (cytosol to lysosome), no gene assigned.
- CoA [cytosol] <=> CoA [lysosome]. transport of CoA (cytosol to lysosome), no gene assigned.
- dephospho-CoA [cytosol] <=> dephospho-CoA [lysosome]. transport of dephospho-CoA (cytosol to lysosome), no gene assigned.
- heme [cytosol] <=> heme [extracellular]. transport of heme (cytosol to extracellular), encoded by SLC46A1. PMID 17129779.
- PAPS [cytosol] <=> PAPS [Golgi apparatus]. transport of PAPS (cytosol to Golgi apparatus), encoded by SLC35B2.
- GDP [cytosol] + H+ [cytosol] <=> GDP [Golgi apparatus] + H+ [Golgi apparatus]. transport of GDP and H+ (cytosol to Golgi apparatus), encoded by KPNA6 or XPO7 or XPO6.
- D-3-amino-isobutanoate [cytosol] <=> D-3-amino-isobutanoate [mitochondria]. Transport of 3Aib_D into Mitochondria, no gene assigned. no transporter could be identified, so diffusion is assumed.
- H+ [inner mitochondria] + succinyl-CoA [cytosol] => H+ [mitochondria] + succinyl-CoA [mitochondria]. transport of succinyl-CoA (cytosol to mitochondria), encoded by DBI.
- H2O2 [cytosol] <=> H2O2 [lysosome]. transport of H2O2 (cytosol to lysosome), no gene assigned. PMID 8386686. No peroxiporin is known in the lysosomal membrane; H2O2 reaches the lysosomal lumen without a known protein, where it drives iron-dependent (Fenton) damage (PMID:8386686).
- H2O2 [cytosol] <=> H2O2 [nucleus]. transport of H2O2 (cytosol to nucleus), no gene assigned.
- Pi [cytosol] <=> Pi [nucleus]. transport of Pi (cytosol to nucleus), no gene assigned.
- SAM [cytosol] <=> SAM [nucleus]. transport of SAM (cytosol to nucleus), no gene assigned.
- SAM [cytosol] <=> SAM [endoplasmic reticulum]. transport of SAM (cytosol to endoplasmic reticulum), no gene assigned.
- SAH [cytosol] <=> SAH [nucleus]. transport of SAH (cytosol to nucleus), no gene assigned.
- SAH [cytosol] <=> SAH [endoplasmic reticulum]. transport of SAH (cytosol to endoplasmic reticulum), no gene assigned.
- SAH [cytosol] + SAM [mitochondria] <=> SAH [mitochondria] + SAM [cytosol]. transport of SAH and SAM (cytosol to mitochondria), encoded by SLC25A26. PMID 14674884.
- NAD+ [endoplasmic reticulum] => NAD+ [cytosol]. transport of NAD+ (cytosol to endoplasmic reticulum), no gene assigned.
- NAD+ [cytosol] <=> NAD+ [nucleus]. transport of NAD+ (cytosol to nucleus), no gene assigned.
- NAD+ [cytosol] => NAD+ [extracellular]. transport of NAD+ (cytosol to extracellular), no gene assigned.
- NADH [cytosol] => NADH [endoplasmic reticulum]. transport of NADH (cytosol to endoplasmic reticulum), no gene assigned.